A KEGG organism pathway
Organism: Bacillus sp. PGP15 (Prokaryotes > Bacteria > Bacilli > Bacillus)
Genes are placed on KEGG's reference pathway by orthology. The organism may not use every step.
Only part of this genome's gene assignments is listed here.

Reactions:
Propanoyl-CoA <=> Propenoyl-CoA. Electron-transferring flavoprotein + Propanoyl-CoA <=> Reduced electron-transferring flavoprotein + Propenoyl-CoA (R04432, EC 1.3.8.1). Catalysed by butyryl-CoA dehydrogenase: acdA (MU858_26990).
Oxaloacetate + Propanoyl-CoA <=> 2-Methylcitrate. 2-Methylcitrate + CoA <=> Propanoyl-CoA + Oxaloacetate + H2O (R00931, EC 2.3.3.5). Catalysed by 2-methylcitrate synthase: citZ (MU858_23365).
(2S,3R)-3-Hydroxybutane-1,2,3-tricarboxylate <=> Succinate. (2S,3R)-3-Hydroxybutane-1,2,3-tricarboxylate <=> Pyruvate + Succinate (R00409, EC 4.1.3.30). Catalysed by isocitrate/methylisocitrate lyase: aceA (MU858_05720); methylisocitrate lyase: prpB (MU858_11625).
Propanoyl phosphate <=> Propanoyl-CoA. Propanoyl-CoA + Orthophosphate <=> Propanoyl phosphate + CoA (R00921, EC 2.3.1.8). Catalysed by phosphate acetyltransferase: pta (MU858_27200).
2-Oxobutanoate <=> Propanoyl-CoA. 2-Oxobutanoate + CoA <=> Propanoyl-CoA + Formate (R06987, EC 2.3.1.54). Catalysed by formate C-acetyltransferase: pflB (MU858_02505).
Thiamin diphosphate + 2-Oxobutanoate => 2-(alpha-Hydroxypropyl)thiamine diphosphate. 2-Oxobutanoate + Thiamin diphosphate <=> 2-(alpha-Hydroxypropyl)thiamine diphosphate + CO2 (R10996, EC 1.2.4.4). Catalysed by 2-oxoisovalerate dehydrogenase E1 component subunit alpha: bfmBAA (MU858_20895).
2-(alpha-Hydroxypropyl)thiamine diphosphate + Enzyme N6-(lipoyl)lysine <=> Enzyme N6-(S-propyldihydrolipoyl)lysine + Thiamin diphosphate (R10997, EC 1.2.4.4). Catalysed by 2-oxoisovalerate dehydrogenase E1 component subunit alpha: bfmBAA.
Enzyme N6-(dihydrolipoyl)lysine => Enzyme N6-(lipoyl)lysine. Enzyme N6-(dihydrolipoyl)lysine + NAD+ <=> Enzyme N6-(lipoyl)lysine + NADH + H+ (R07618, EC 1.8.1.4). Catalysed by dihydrolipoyl dehydrogenase: lpdA (MU858_13385), lpdA (MU858_19905), lpdA (MU858_20900).
Propanoate <=> Propanoyl phosphate. ATP + Propanoate <=> ADP + Propanoyl phosphate (R01353, EC 2.7.2.1). Catalysed by acetate kinase: ackA (MU858_23595).
beta-Alanine <=> 3-Oxopropanoate. beta-Alanine + 2-Oxoglutarate <=> 3-Oxopropanoate + L-Glutamate (R00908, EC 2.6.1.19). Catalysed by 4-aminobutyrate aminotransferase / (S)-3-amino-2-methylpropionate transaminase / 5-aminovalerate transaminase: gabT (MU858_01855).
Acetyl-CoA => Malonyl-CoA. ATP + Acetyl-CoA + HCO3- <=> ADP + Orthophosphate + Malonyl-CoA (R00742, EC 6.4.1.2). Catalysed by acetyl-CoA carboxylase carboxyl transferase subunit beta: accD (MU858_23400).
Succinate <=> Succinyl-CoA. ATP + Succinate + CoA <=> ADP + Orthophosphate + Succinyl-CoA (R00405, EC 6.2.1.5). Catalysed by succinyl-CoA synthetase alpha subunit: sucD (MU858_19230); succinyl-CoA synthetase beta subunit: sucC (MU858_19235).

This pathway is Propanoate metabolism - Bacillus sp. PGP15.
KEGG pathway bapp00640
Class: Metabolism > Carbohydrate metabolism

Modules complete in this genome:
Methylcitrate cycle (M00982)
